Pathway: Carbapenem biosynthesis - Tateyamaria sp. SN6-1
KEGG pathway taty00332
Organism: Tateyamaria sp. SN6-1 (Prokaryotes > Bacteria > Alphaproteobacteria > Tateyamaria)
Genes are placed on KEGG's reference pathway by orthology. The organism may not use every step.
Only part of this genome's gene assignments is listed here.
Class: Metabolism > Biosynthesis of other secondary metabolites

[Reactions]
* L-Glutamate => L-Glutamyl 5-phosphate. ATP + L-Glutamate <=> ADP + L-Glutamyl 5-phosphate (R00239, EC 2.7.2.11). Catalysed by glutamate 5-kinase: proB (ACERHN_18370).
